Path2Models BMID000000142550: N-Glycan biosynthesis
Organism: Lactobacillus rhamnosus ATCC 8530
1 reaction and 1 gene.
The model assigns no subsystems; reactions are grouped by the KEGG pathway of their KEGG reaction, so a group may be only a fragment of its pathway. Arrows are two-way because the pipeline did not curate directions.

1. GDPmannose:dolichyl-phosphate O-beta-D-mannosyltransferase, EC 2.4.1.83
   H(+) + GDP-alpha-D-mannose + Dolichyl phosphate <=> Dolichyl phosphate D-mannose + GDP(2-)  (intracellular)
   Genes: LRHK_688